A KEGG organism pathway
Organism: Phyllopteryx taeniolatus (common seadragon) (Eukaryotes > Animals > Fishes > other Teleostei)
The steps and any description are KEGG's general ones. This genome's genes are matched to them by orthology.

[Reaction sequence 1]
1) Glycerone phosphate <=> D-Glyceraldehyde 3-phosphate. D-Glyceraldehyde 3-phosphate <=> Glycerone phosphate (R01015, EC 5.3.1.1). Catalysed by triosephosphate isomerase (TIM): tpi1b (133479249).
2) D-Glyceraldehyde 3-phosphate <=> 3-Phospho-D-glyceroyl phosphate. D-Glyceraldehyde 3-phosphate + Orthophosphate + NAD+ <=> 3-Phospho-D-glyceroyl phosphate + NADH + H+ (R01061, EC 1.2.1.12). Catalysed by glyceraldehyde 3-phosphate dehydrogenase (phosphorylating): gapdh (133479738).
3) 3-Phospho-D-glyceroyl phosphate <=> 3-Phospho-D-glycerate. ATP + 3-Phospho-D-glycerate <=> ADP + 3-Phospho-D-glyceroyl phosphate (R01512, EC 2.7.2.3). Catalysed by phosphoglycerate kinase: pgk1 (133466778).
4) 3-Phospho-D-glycerate <=> 2-Phospho-D-glycerate. 2-Phospho-D-glycerate <=> 3-Phospho-D-glycerate (R01518, EC 5.4.2.11). Catalysed by 2,3-bisphosphoglycerate-dependent phosphoglycerate mutase: 133476353, 133485425, pgam2 (133490164).
5) 2-Phospho-D-glycerate <=> Phosphoenolpyruvate. 2-Phospho-D-glycerate <=> Phosphoenolpyruvate + H2O (R00658, EC 4.2.1.11). Catalysed by enolase 1/2/3: 133470671, eno3 (133472350), eno1a (133475620), 133479194, eno1b (133483828); enolase 4: eno4 (133485845).
6) Phosphoenolpyruvate => Pyruvate. ATP + Pyruvate <=> ADP + Phosphoenolpyruvate (R00200, EC 2.7.1.40). Catalysed by pyruvate kinase: pkma (133474187), pkmb (133478582), pklr (133479219).

[Reaction sequence 2]
1) Ammonia => Carbamoyl phosphate. 2 ATP + Ammonia + CO2 + H2O <=> 2 ADP + Orthophosphate + Carbamoyl phosphate (R00149, EC 6.3.4.16). Catalysed by carbamoyl-phosphate synthase (ammonia): cps1 (133486970).
2) Carbamoyl phosphate + L-Ornithine => L-Citrulline. Carbamoyl phosphate + L-Ornithine <=> Orthophosphate + L-Citrulline (R01398, EC 2.1.3.3). Catalysed by ornithine carbamoyltransferase: otc (133486433).
3) L-Citrulline + L-Aspartate => N-(L-Arginino)succinate. ATP + L-Citrulline + L-Aspartate <=> AMP + Diphosphate + N-(L-Arginino)succinate (R01954, EC 6.3.4.5). Catalysed by argininosuccinate synthase: ass1 (133490318).
4) N-(L-Arginino)succinate => L-Arginine + Fumarate. N-(L-Arginino)succinate <=> Fumarate + L-Arginine (R01086, EC 4.3.2.1). Catalysed by argininosuccinate lyase: asl (133466833).
5) L-Arginine => L-Ornithine + Urea. L-Arginine + H2O <=> L-Ornithine + Urea (R00551, EC 3.5.3.1). Catalysed by arginase: arg1 (133469443), arg2 (133487697).

[Reaction sequence 3]
1) D-Fructose 6-phosphate + D-Glyceraldehyde 3-phosphate <=> D-Erythrose 4-phosphate + D-Xylulose 5-phosphate (R01067, EC 2.2.1.1). Catalysed by transketolase: 133474494, tkta (133483955), tktb (133488369).
2) D-Erythrose 4-phosphate + D-Fructose 6-phosphate <=> Sedoheptulose 7-phosphate + D-Glyceraldehyde 3-phosphate. Sedoheptulose 7-phosphate + D-Glyceraldehyde 3-phosphate <=> D-Erythrose 4-phosphate + D-Fructose 6-phosphate (R08575, EC 2.2.1.2). Catalysed by transaldolase: taldo1 (133471667).
3) Sedoheptulose 7-phosphate + D-Glyceraldehyde 3-phosphate <=> D-Ribose 5-phosphate + D-Xylulose 5-phosphate (R01641, EC 2.2.1.1). Catalysed by transketolase: 133474494, tkta, tktb.
4) D-Xylulose 5-phosphate <=> D-Ribulose 5-phosphate. D-Ribulose 5-phosphate <=> D-Xylulose 5-phosphate (R01529, EC 5.1.3.1). Catalysed by ribulose-phosphate 3-epimerase: rpe (133486334).
5) D-Ribulose 5-phosphate <=> D-Ribose 5-phosphate. D-Ribose 5-phosphate <=> D-Ribulose 5-phosphate (R01056, EC 5.3.1.6). Catalysed by ribose 5-phosphate isomerase A: rpia (133488282).

[Reaction sequence 4]
1) Oxaloacetate + Acetyl-CoA => Citrate. Citrate + CoA <=> Acetyl-CoA + H2O + Oxaloacetate (R00351, EC 2.3.3.1). Catalysed by citrate synthase: cs (133485768).
2) Citrate => Isocitrate. Citrate <=> cis-Aconitate + H2O (R01325, EC 4.2.1.3). Catalysed by aconitate hydratase: 133466185, aco2 (133469350), aco1 (133472471). Then: Isocitrate <=> cis-Aconitate + H2O (R01900, EC 4.2.1.3). Catalysed by aconitate hydratase: 133466185, aco2, aco1. Alternatively: Citrate <=> Isocitrate (R01324, EC 4.2.1.3). Catalysed by aconitate hydratase: 133466185, aco2, aco1.
3) Isocitrate => 2-Oxoglutarate. Isocitrate + NADP+ <=> Oxalosuccinate + NADPH + H+ (R01899, EC 1.1.1.42). Catalysed by isocitrate dehydrogenase: idh2 (133477921), idh1 (133486574). Then: Oxalosuccinate <=> 2-Oxoglutarate + CO2 (R00268, EC 1.1.1.42). Catalysed by isocitrate dehydrogenase: idh2, idh1. Alternatively: Isocitrate + NADP+ <=> 2-Oxoglutarate + CO2 + NADPH + H+ (R00267, EC 1.1.1.42). Catalysed by isocitrate dehydrogenase: idh2, idh1. Alternatively: Isocitrate + NAD+ <=> 2-Oxoglutarate + CO2 + NADH + H+ (R00709, EC 1.1.1.41). Catalysed by isocitrate dehydrogenase (NAD+): 133476179, idh3a (133478418), idh3g (133478700), idh3b (133484221).

[Reaction sequence 5]
1) 3-Phospho-D-glycerate <=> 3-Phosphonooxypyruvate. 3-Phospho-D-glycerate + NAD+ <=> 3-Phosphonooxypyruvate + NADH + H+ (R01513, EC 1.1.1.95). Catalysed by D-3-phosphoglycerate dehydrogenase / 2-oxoglutarate reductase: phgdh (133487278).
2) 3-Phosphonooxypyruvate <=> O-Phospho-L-serine. O-Phospho-L-serine + 2-Oxoglutarate <=> 3-Phosphonooxypyruvate + L-Glutamate (R04173, EC 2.6.1.52). Catalysed by phosphoserine aminotransferase: psat1 (133475075).
3) O-Phospho-L-serine => L-Serine. O-Phospho-L-serine + H2O <=> L-Serine + Orthophosphate (R00582, EC 3.1.3.3). Catalysed by phosphoserine phosphatase: psph (133481907).

[Reaction sequence 6]
1) L-Glutamate => L-Glutamyl 5-phosphate. ATP + L-Glutamate <=> ADP + L-Glutamyl 5-phosphate (R00239, EC 2.7.2.11). Catalysed by delta-1-pyrroline-5-carboxylate synthetase: aldh18a1 (133485986).
2) L-Glutamyl 5-phosphate => L-Glutamate 5-semialdehyde. L-Glutamate 5-semialdehyde + Orthophosphate + NADP+ <=> L-Glutamyl 5-phosphate + NADPH + H+ (R03313, EC 1.2.1.41). Catalysed by delta-1-pyrroline-5-carboxylate synthetase: aldh18a1.
3) L-Glutamate 5-semialdehyde => (S)-1-Pyrroline-5-carboxylate. L-Glutamate 5-semialdehyde <=> (S)-1-Pyrroline-5-carboxylate + H2O (R03314). Non-enzymatic.
4) (S)-1-Pyrroline-5-carboxylate => L-Proline. L-Proline + NADP+ <=> (S)-1-Pyrroline-5-carboxylate + NADPH + H+ (R01251, EC 1.5.1.2). Catalysed by pyrroline-5-carboxylate reductase: 133466203, pycr1b (133476462), pycr3 (133480457).

[Reaction sequence 7]
1) L-Serine + L-Homocysteine => L-Cystathionine. L-Serine + L-Homocysteine <=> L-Cystathionine + H2O (R01290, EC 4.2.1.22). Catalysed by cystathionine beta-synthase: cbsa (133477070).
2) L-Cystathionine => L-Cysteine. L-Cystathionine + H2O <=> L-Cysteine + Ammonia + 2-Oxobutanoate (R01001, EC 4.4.1.1). Catalysed by cystathionine gamma-lyase: 133480311.

[Further reactions]
* 3-Methyl-2-oxobutanoic acid <=> L-Valine. L-Valine + 2-Oxoglutarate <=> 3-Methyl-2-oxobutanoic acid + L-Glutamate (R01214, EC 2.6.1.42). Catalysed by branched-chain amino acid aminotransferase: bcat2 (133465558).
* (S)-3-Methyl-2-oxopentanoic acid <=> L-Isoleucine. L-Isoleucine + 2-Oxoglutarate <=> (S)-3-Methyl-2-oxopentanoic acid + L-Glutamate (R02199, EC 2.6.1.42). Catalysed by branched-chain amino acid aminotransferase: bcat2.
* L-Homocysteine => L-Methionine. 5-Methyltetrahydrofolate + L-Homocysteine <=> Tetrahydrofolate + L-Methionine (R00946, EC 2.1.1.13). Catalysed by 5-methyltetrahydrofolate--homocysteine methyltransferase: mtr (133469062).
* L-Threonine => 2-Oxobutanoate. L-Threonine <=> 2-Oxobutanoate + Ammonia (R00996, EC 4.3.1.19). Catalysed by threonine dehydratase: 133485472; L-serine/L-threonine ammonia-lyase: sdsl (133487922).
* L-Methionine => S-Adenosyl-L-methionine. Orthophosphate + Diphosphate + S-Adenosyl-L-methionine <=> ATP + L-Methionine + H2O (R00177, EC 2.5.1.6). Catalysed by S-adenosylmethionine synthetase: mat2b (133467047), mat2ab (133475513), mat1a (133485670), mat2aa (133490039).
* N-Acetylornithine => L-Ornithine. N-Acetylornithine + H2O <=> Acetate + L-Ornithine (R00669, EC 3.5.1.14). Catalysed by aminoacylase: 133483961.
* D-Fructose 6-phosphate <=> D-Fructose 1,6-bisphosphate. ATP + D-Fructose 6-phosphate <=> ADP + D-Fructose 1,6-bisphosphate (R00756, EC 2.7.1.11). Catalysed by 6-phosphofructokinase 1: 133464942, pfkpa (133470220), pfkmb (133483977), pfkla (133486536), pfkpb (133488990).
* D-Fructose 1,6-bisphosphate <=> D-Glyceraldehyde 3-phosphate. D-Fructose 1,6-bisphosphate <=> Glycerone phosphate + D-Glyceraldehyde 3-phosphate (R01068, EC 4.1.2.13). Catalysed by fructose-bisphosphate aldolase, class I: 133465632, aldocb (133467127), aldoab (133469696), aldoca (133482636), aldob (133484496).
* Phenylpyruvate => L-Phenylalanine. L-Phenylalanine + 2-Oxoglutarate <=> Phenylpyruvate + L-Glutamate (R00694, EC 2.6.1.1). Catalysed by aspartate aminotransferase, cytoplasmic: 133476780, got1 (133485838); aspartate aminotransferase, mitochondrial: 133474421.
* 3-(4-Hydroxyphenyl)pyruvate => L-Tyrosine. L-Tyrosine + 2-Oxoglutarate <=> 3-(4-Hydroxyphenyl)pyruvate + L-Glutamate (R00734, EC 2.6.1.1). Catalysed by aspartate aminotransferase, cytoplasmic: 133476780, got1; aspartate aminotransferase, mitochondrial: 133474421.
* D-Ribose 5-phosphate => 5-Phospho-alpha-D-ribose 1-diphosphate. ATP + D-Ribose 5-phosphate <=> AMP + 5-Phospho-alpha-D-ribose 1-diphosphate (R01049, EC 2.7.6.1). Catalysed by ribose-phosphate pyrophosphokinase: 133478309, 133484443.
* L-Histidinol phosphate => L-Histidinol. L-Histidinol phosphate + H2O <=> L-Histidinol + Orthophosphate (R03013, EC 3.1.3.15). Catalysed by histidinol-phosphatase: 133488052.
* Pyruvate => Oxaloacetate. ATP + Pyruvate + HCO3- <=> ADP + Orthophosphate + Oxaloacetate (R00344, EC 6.4.1.1). Catalysed by pyruvate carboxylase: 133472427.
* L-Aspartate <=> Oxaloacetate. L-Aspartate + 2-Oxoglutarate <=> Oxaloacetate + L-Glutamate (R00355, EC 2.6.1.1). Catalysed by aspartate aminotransferase, cytoplasmic: 133476780, got1; aspartate aminotransferase, mitochondrial: 133474421.
* L-Aspartate => L-Asparagine. ATP + L-Aspartate + L-Glutamine + H2O <=> AMP + Diphosphate + L-Asparagine + L-Glutamate (R00578, EC 6.3.5.4). Catalysed by asparagine synthase (glutamine-hydrolysing): asns (133470920).
* L-Glutamate => L-Glutamine. ATP + L-Glutamate + Ammonia <=> ADP + Orthophosphate + L-Glutamine (R00253, EC 6.3.1.2). Catalysed by glutamine synthetase: 133480296, 133488786, 133490194.
* L-Threonine <=> Glycine. L-Threonine <=> Glycine + Acetaldehyde (R00751, EC 4.1.2.48). Catalysed by threonine aldolase: tha1 (133469258).
* Glycine <=> L-Serine. 5,10-Methylenetetrahydrofolate + Glycine + H2O <=> Tetrahydrofolate + L-Serine (R00945, EC 2.1.2.1). Catalysed by glycine hydroxymethyltransferase: 133465721, cpsf4 (133465859), shmt2 (133483636).
* L-Serine => Pyruvate. L-Serine <=> Pyruvate + Ammonia (R00220, EC 4.3.1.17, 4.3.1.19). Catalysed by threonine dehydratase: 133485472; L-serine/L-threonine ammonia-lyase: sdsl.
* 2-Oxoglutarate <=> L-Glutamate. L-Alanine + 2-Oxoglutarate <=> Pyruvate + L-Glutamate (R00258, EC 2.6.1.2). Catalysed by alanine transaminase: 133470093, 133488713, gpt (133489110).
* (S)-1-Pyrroline-5-carboxylate => L-Proline. L-Proline + NAD+ <=> (S)-1-Pyrroline-5-carboxylate + NADH + H+ (R01248, EC 1.5.1.2). Catalysed by pyrroline-5-carboxylate reductase: 133466203, pycr1b, pycr3.
* L-Phenylalanine => L-Tyrosine. Tetrahydrobiopterin + L-Phenylalanine + Oxygen <=> Dihydrobiopterin + L-Tyrosine + H2O (R01795, EC 1.14.16.1). Catalysed by phenylalanine-4-hydroxylase: pah (133471848).
* L-Leucine <=> 4-Methyl-2-oxopentanoate. L-Leucine + 2-Oxoglutarate <=> 4-Methyl-2-oxopentanoate + L-Glutamate (R01090, EC 2.6.1.42). Catalysed by branched-chain amino acid aminotransferase: bcat2.

The pathway described above: Biosynthesis of amino acids - Phyllopteryx taeniolatus (common seadragon)
KEGG pathway ptao01230
Class: Pathway map

This map presents a modular architecture of the biosynthesis pathways of twenty amino acids, which may be viewed as consisting of the core part and its extensions. The core part is the KEGG module for conversion of three-carbon compounds from glyceraldehyde-3P to pyruvate, together with the pathways around serine and glycine. This KEGG module is the most conserved one in the KEGG MODULE database and is found in almost all the completely sequenced genomes. The extensions are the pathways containing the reaction modules RM001, RM033, RM032, and RM002 for biosynthesis of branched-chain amino acids (left) and basic amino acids (bottom), and the pathways for biosynthesis of histidine and aromatic amino acids (top right). It is interesting to note that the so-called essential amino acids that cannot be synthesized in human and other organisms generally appear in these extensions. Furthermore, the bottom extension of basic amino acids appears to be most divergent containing multiple pathways for lysine biosynthesis and multiple gene sets for arginine biosynthesis.

[Modules complete in this genome]
* Serine biosynthesis, glycerate-3P => serine (M00020)
* Urea cycle (M00029)
* Cysteine biosynthesis, homocysteine + serine => cysteine (M00338)
* Citrate cycle, first carbon oxidation, oxaloacetate => 2-oxoglutarate (M00010)
* Glycolysis, core module involving three-carbon compounds (M00002)
* PRPP biosynthesis, ribose-5P => PRPP (M00005)
* Pentose phosphate pathway, non-oxidative phase, fructose-6P => ribose-5P (M00007)
* Proline biosynthesis, glutamate => proline (M00015)
* Arginine biosynthesis, ornithine => arginine (M00844)
